Path2Models BMID000000142814: Pentose phosphate pathway
Organism: Escherichia coli APEC O78
29 reactions and 31 genes.
The model assigns no subsystems; reactions are grouped by the KEGG pathway of their KEGG reaction, so a group may be only a fragment of its pathway. Arrows are two-way because the pipeline did not curate directions.

1. D-fructose-1,6-bisphosphate D-glyceraldehyde-3-phosphate-lyase (glycerone-phosphate-forming), EC 4.1.2.13
   D-fructofuranose 1,6-bisphosphate(4-) <=> D-glyceraldehyde 3-phosphate + glycerone phosphate  (intracellular)
   Genes: APECO78_14195 or APECO78_18340

2. 2-dehydro-3-deoxy-D-gluconate-6-phosphate D-glyceraldehyde-3-phosphate-lyase, EC 4.1.2.-, 4.1.2.14
   pyruvate + D-glyceraldehyde 3-phosphate <=> 2-dehydro-3-deoxy-6-phosphonato-D-gluconate(3-)  (intracellular)
   Genes: APECO78_13065

3. ATP:2-dehydro-3-deoxy-D-gluconate 6-phosphotransferase, EC 2.7.1.45
   H(+) + 2-dehydro-3-deoxy-6-phosphonato-D-gluconate(3-) + ADP <=> ATP + 2-dehydro-3-deoxy-D-gluconate  (intracellular)
   Genes: APECO78_21420

4. 6-Phospho-D-gluconate hydro-lyase(2-dehydro-3-deoxy-6-phospho-D-gluconate-forming), EC 4.2.1.12
   H2O + 2-dehydro-3-deoxy-6-phosphonato-D-gluconate(3-) <=> 6-phosphonatooxy-D-gluconate  (intracellular)
   Genes: APECO78_13070

5. 6-phospho-D-gluconate:NADP+ 2-oxidoreductase (decarboxylating), EC 1.1.1.-, 1.1.1.44
   CO(2) + D-ribulose 5-phosphate(2-) + NADPH <=> 6-phosphonatooxy-D-gluconate + NADP(+)  (intracellular)
   Genes: APECO78_13880

6. 6-Phospho-D-glucono-1,5-lactone lactonohydrolase, EC 3.1.1.31
   H2O + 6-O-phosphono-D-glucono-1,5-lactone <=> H(+) + 6-phosphonatooxy-D-gluconate  (intracellular)
   Genes: APECO78_07330

7. ATP:D-Gluconate 6-phosphotransferase, EC 2.7.1.12
   H(+) + 6-phosphonatooxy-D-gluconate + ADP <=> ATP + D-gluconate  (intracellular)
   Genes: APECO78_02310 or APECO78_20975

8. D-gluconate:NADP+ 2-oxidoreductase, EC 1.1.1.215
   H(+) + 2-dehydro-D-gluconate + NADPH <=> D-gluconate + NADP(+)  (intracellular)
   Genes: APECO78_21575

9. D-Gluconate:(acceptor) 2-oxidoreductase, EC 1.1.99.3
   H(+) + D-gluconate + FAD <=> H(+) + FADH2 + 2-dehydro-D-gluconate  (intracellular)
   Genes: APECO78_21575

10. D-glucose-6-phosphate:NADP+ 1-oxidoreductase, EC 1.1.1.49
   H(+) + 6-O-phosphono-D-glucono-1,5-lactone + NADPH <=> NADP(+) + beta-D-glucose 6-phosphate(2-)  (intracellular)
   Genes: APECO78_13075

11. alpha-D-Glucose 6-phosphate ketol-isomerase, EC 5.1.3.15, 5.3.1.9
   alpha-D-glucose 6-phosphate(2-) <=> beta-D-glucose 6-phosphate(2-)  (intracellular)
   Genes: APECO78_00925 or APECO78_12695

12. 2-deoxy-D-ribose-5-phosphate acetaldehyde-lyase (D-glyceraldehyde-3-phosphate-forming), EC 4.1.2.4
   D-glyceraldehyde 3-phosphate + acetaldehyde <=> 2-deoxy-D-ribofuranose 5-phosphate(2-)  (intracellular)
   Genes: APECO78_03350

13. R02750, EC 2.7.1.15
   H(+) + 2-deoxy-D-ribofuranose 5-phosphate(2-) + ADP <=> ATP + Deoxyribose  (intracellular)
   Genes: APECO78_22650

14. 2-deoxy-D-ribose 1-phosphate 1,5-phosphomutase, EC 5.4.2.7
   2-deoxy-alpha-D-ribose 1-phosphate(2-) <=> 2-deoxy-D-ribofuranose 5-phosphate(2-)  (intracellular)
   Genes: APECO78_03365

15. Sedoheptulose-7-phosphate:D-glyceraldehyde-3-phosphate glycolaldehyde transferase, EC 2.2.1.1
   sedoheptulose 7-phosphate(2-) + D-glyceraldehyde 3-phosphate <=> D-xylulose 5-phosphate(2-) + D-ribose 5-phosphate  (intracellular)
   Genes: APECO78_16020 or APECO78_18410

16. ATP:D-ribose-5-phosphate diphosphotransferase, EC 2.7.6.1
   H(+) + AMP + 5-phosphoribosyl diphosphate <=> ATP + D-ribose 5-phosphate  (intracellular)
   Genes: APECO78_09910

17. D-Ribose 1,5-phosphomutase, EC 5.4.2.2, 5.4.2.7
   alpha-D-ribose 1-phosphate(2-) <=> D-ribose 5-phosphate  (intracellular)
   Genes: APECO78_03365 or APECO78_06985

18. ATP:D-ribose 5-phosphotransferase, EC 2.7.1.15
   H(+) + ADP + D-ribose 5-phosphate <=> ATP + beta-D-ribose  (intracellular)
   Genes: APECO78_22650

19. D-ribose-5-phosphate aldose-ketose-isomerase, EC 5.3.1.20, 5.3.1.6
   D-ribulose 5-phosphate(2-) <=> D-ribose 5-phosphate  (intracellular)
   Genes: APECO78_01375 or APECO78_18280

20. D-Ribulose-5-phosphate 3-epimerase, EC 5.1.3.1
   D-xylulose 5-phosphate(2-) <=> D-ribulose 5-phosphate(2-)  (intracellular)
   Genes: APECO78_20720

21. D-Fructose 6-phosphate:D-glyceraldehyde-3-phosphate glycolaldehyde transferase, EC 2.2.1.1
   D-xylulose 5-phosphate(2-) + D-erythrose 4-phosphate(2-) <=> D-glyceraldehyde 3-phosphate + beta-D-fructofuranose 6-phosphate(2-)  (intracellular)
   Genes: APECO78_16020 or APECO78_18410

22. sedoheptulose-7-phosphate:D-glyceraldehyde-3-phosphate glyceronetransferase, EC 2.2.1.2
   D-erythrose 4-phosphate(2-) + beta-D-fructofuranose 6-phosphate(2-) <=> sedoheptulose 7-phosphate(2-) + D-glyceraldehyde 3-phosphate  (intracellular)
   Genes: APECO78_03495 or APECO78_16015

23. ATP:D-fructose-6-phosphate 1-phosphotransferase, EC 2.7.1.11
   H(+) + D-fructofuranose 1,6-bisphosphate(4-) + ADP <=> ATP + beta-D-fructofuranose 6-phosphate(2-)  (intracellular)
   Genes: APECO78_00335 or APECO78_12445 or APECO78_00380 or APECO78_02130

24. D-Fructose-1,6-bisphosphate 1-phosphohydrolase, EC 3.1.3.11
   H2O + D-fructofuranose 1,6-bisphosphate(4-) <=> beta-D-fructofuranose 6-phosphate(2-) + phosphate  (intracellular)
   Genes: APECO78_00380 or APECO78_02130 or APECO78_00335 or APECO78_12445

25. alpha-D-Glucose 6-phosphate ketol-isomerase, EC 5.3.1.9
   beta-D-fructofuranose 6-phosphate(2-) <=> alpha-D-glucose 6-phosphate(2-)  (intracellular)
   Genes: APECO78_00925

26. ADP:D-fructose-6-phosphate 1-phosphotransferase, EC 2.7.1.146
   H(+) + AMP + D-fructofuranose 1,6-bisphosphate(4-) <=> ADP + beta-D-fructofuranose 6-phosphate(2-)  (intracellular)
   Genes: APECO78_00335 or APECO78_00380 or APECO78_02130 or APECO78_12445

27. ATP:ribose-1,5-bisphosphate phosphotransferase, EC 2.7.4.23
   5-phosphoribosyl diphosphate + ADP <=> ATP + alpha-D-ribose 1,5-bisphosphate  (intracellular)
   Genes: APECO78_01395

28. D-glucose:ubiquinone oxidoreductase, EC 1.1.5.2
   D-glucono-1,5-lactone + Ubiquinol <=> D-glucopyranose + Ubiquinone  (intracellular)
   Genes: APECO78_04060

29. D-glucose:acceptor 1-oxidoreductase, EC 1.1.99.10, 1.1.99.35
   AH2 + D-glucono-1,5-lactone <=> D-glucopyranose + an oxidized electron acceptor  (intracellular)
   Genes: APECO78_04060